# Taurine and hypotaurine metabolism - Calothrix sp. PCC 6303
KEGG pathway calt00430
Organism: Calothrix sp. PCC 6303 (Prokaryotes > Bacteria > Cyanobacteriota > Calothrix)
The steps and any description are KEGG's general ones. This genome's genes are matched to them by orthology.
Class: Metabolism > Metabolism of other amino acids

## Reactions
* Acetyl phosphate <=> Acetate. ATP + Acetate <=> ADP + Acetyl phosphate (R00315, EC 2.7.2.1). Catalysed by acetate kinase: Cal6303_0052.
* Taurine => 5-L-Glutamyl-taurine. (5-L-Glutamyl)-peptide + Taurine <=> Peptide + 5-L-Glutamyl-taurine (R01687, EC 2.3.2.2). Catalysed by gamma-glutamyltranspeptidase / glutathione hydrolase: Cal6303_5232.
* L-Alanine <=> Pyruvate. L-Alanine + NAD+ + H2O <=> Pyruvate + Ammonia + NADH + H+ (R00396, EC 1.4.1.1). Catalysed by alanine dehydrogenase: Cal6303_4193.
